De Novo Triacylglycerol Biosynthesis TG(i-20:0/8:0/i-17:0) (PW149377)

Organism: Mus musculus
Category: Metabolic
Propagated by homology from PW041112

Summary:
A triglyceride (TG, triacylglycerol, TAG, or triacylglyceride) is an ester derived from glycerol and three fatty acids. Triglycerides are the main constituents of body fat in humans and other animals, as well as vegetable fat. They are also present in the blood to enable the bidirectional transference of adipose fat and blood glucose from the liver, and are a major component of human skin oils. (Wikipedia) De novo biosynthesis of triglycerides is also known as the phosphatidic acid pathway, and it is mainly associated with the liver and adipose tissue. All membrane-localized enzymes are coloured dark green in the image. First, dihydroxyacetone phosphate (or glycerone phosphate) from glycolysis is used by the cytosolic enzyme glycerol-3-phosphate dehydrogenase [NAD(+)] to synthesize sn-glycerol 3-phosphate. Second, the mitochondrial outer membrane enzyme glycerol-3-phosphate acyltransferase esterifies an acyl-group to the sn-1 position of sn-glycerol 3-phosphate to form 1-acyl-sn-glycerol 3-phosphate (lysophosphatidic acid or LPA). The next three steps are localized to the endoplasmic reticulum membrane. The enzyme 1-acyl-sn-glycerol-3-phosphate acyltransferase converts LPA into phosphatidic acid (1,2-diacyl-sn-glycerol 3-phosphate) by esterifying an acyl-group to the sn-2 position of the glycerol backbone. Next, magnesium-dependent phosphatidate phosphatase catalyzes the conversion of phosphatidic acid into diacylglycerol. Last, the enzyme diacylglycerol O-acyltransferase synthesizes triacylglycerol from diacylglycerol and a fatty acyl-CoA.

Proteins:
Glycerol-3-phosphate dehydrogenase [NAD(+)], cytoplasmic (Gpd1, P13707)

Metabolites:
Coenzyme A; DG(i-20:0/8:0/0:0); Dihydroxyacetone phosphate; Glycerol 3-phosphate; Hydrogen Ion; Isoeicosanoyl-CoA; Isoheptadecanoyl-CoA; LysoPA(i-20:0/0:0); NAD; NADH; Octanoyl-CoA; PA(i-20:0/8:0); Phosphate; TG(i-20:0/8:0/i-17:0); Water

Reactions among these elements:
1. Dihydroxyacetone phosphate + NADH => Glycerol 3-phosphate + NAD; enzyme: Glycerol-3-phosphate dehydrogenase [NAD(+)], cytoplasmic (Gpd1)
2. Isoeicosanoyl-CoA + Glycerol 3-phosphate => Coenzyme A + LysoPA(i-20:0/0:0); enzyme: Glycerol-3-phosphate acyltransferase (Gpam)
3. LysoPA(i-20:0/0:0) + Octanoyl-CoA => Coenzyme A + PA(i-20:0/8:0); enzyme: 1-Acyl-sn-glycerol-3-phosphate acyltransferase
4. PA(i-20:0/8:0) + Water => DG(i-20:0/8:0/0:0) + Phosphate; enzyme: Phosphatidate phosphatase
5. DG(i-20:0/8:0/0:0) + Isoheptadecanoyl-CoA => TG(i-20:0/8:0/i-17:0) + Coenzyme A; enzyme: Diacylglycerol O-acyltransferase